One subsystem of 119 (SBRG/bigg_models), a genome-scale metabolic model of an organism or community that the file does not name: 53 reactions and 5 genes.

1. O-acetyl-L-serine sulfhydrylase, EC 2.5.1.47
   O-Acetyl-L-serine + Thiosulfate => Acetate + S-Sulfo-L-cysteine  (cytosol)
   Genes: BWG_2183

2. GSHPO
   2 Reduced glutathione + Hydrogen peroxide => 2 H2O + Oxidized glutathione  (cytosol)
   Genes: BWG_1524

3. Agmatine/putrescine antiporter (periplasm)
   Agmatine [periplasm] + Putrescine [cytosol] <=> Agmatine [cytosol] + Putrescine [periplasm]
   Genes: BWG_0447

4. Diguanylate cyclase
   2 GTP => 2 Diphosphate + cdigmp  (cytosol)
   Genes: BWG_1334 or BWG_1333

5. EX_fe(e)
   Iron => fe_e  (extracellular)

Boundary reactions, extracellular, leaves the system: 4-Hydroxyphenylacetate; 4-Aminobenzoate; cis-Aconitate; Ferrioxamine-B; tricarballylate; Trithionate; 4-Hydroxy-L-threonine; Ferrioxamine-E-fe; Ferrioxamine-E; Phosphoenolpyruvate; 2-3-dihydroxybenzoylserine trimer; Tetrathionate; Salmochelin-S4; D-Tagatose; Oxaloacetate; Salmochelin-S2-Fe-III; L-Cystine; 2-3-dihydroxybenzoylserine trimer-Fe-III; 2-Deoxy-D-ribose; Ferrioxamine-B-fe; Salmochelin-S4-Fe-III; D-Glycerate-2-phosphate; Formamide; Membrane LPS mixture; Salmochelin-SX; 2-Aminoethylphosphonate; Isocitrate; O-antigen-x20-core-oligosaccharide-lipid-A; residual-atoms-of-reaction-DMBZIDSYN; Salmochelin-S2; N-Ribosylnicotinamide; Aminoimidazole-riboside; 1-deoxy-D-xylulose; 3-Phospho-D-glycerate; Undecaprenyl diphosphate galactose-rhamnose-mannose-abequose; Ferrioxamine-G-fe; Undecaprenyl diphosphate galactose-rhamnose-mannose-abequose-acetyl; L-gulonate; Ferrioxamine-G; Diacetyl; cellobiose; (R,R)-2,3-Butanediol; Ribitol; Benzoate; 1,3-Propanediol; D-Arabitol; KO-KDO-LIPID A.

Boundary reactions, extracellular, closed by default: Chitobiose.

Subsystem: Exchange